One subsystem of Alcanivorax-pacificus (paromita98/RECONSTRUCTION-OF-GENOME-SCALE-METABOLIC-MODEL), a genome-scale metabolic model of Isoalcanivorax pacificus: 71 reactions and 12 genes.

- 2-Oxoglutarate + L-Leucine <=> L-Glutamate + 4MOP in the cytosol. L-Leucine:2-oxoglutarate aminotransferase (EC 2.6.1.42), no gene assigned.
- 2-Oxoglutarate + L-Valine <=> L-Glutamate + 3-Methyl-2-oxobutanoate in the cytosol. L-Valine:2-oxoglutarate aminotransferase (EC 2.6.1.42), no gene assigned.
- 2-Oxoglutarate + L-Isoleucine <=> L-Glutamate + 3MOP in the cytosol. L-Isoleucine:2-oxoglutarate aminotransferase (EC 2.6.1.42), no gene assigned.
- NAD + CoA + 3MOP => CO2 + NADH + 2-Methylbutyryl-CoA in the cytosol. (S)-3-methyl-2-oxopentanoate:NAD+ 2-oxidoreductase (CoA-methylbutanoylating) (EC 1.2.1.25), encoded by NZ_CP004387_1_1786635_1787879.
- NAD + CoA + 3-Methyl-2-oxobutanoate => CO2 + NADH + Isobutyryl-CoA in the cytosol. 3-methyl-2-oxobutanoate:NAD+ oxidoreductase (CoA-mehtylpropanoylating) (EC 1.2.1.25), encoded by NZ_CP004387_1_1786635_1787879.
- NAD + CoA + 4MOP => CO2 + NADH + Isovaleryl-CoA in the cytosol. 4-methyl-2-oxopentanoate:NAD+ oxidoreductase (CoA-mehtylpropanoylating) (EC 1.2.1.25), encoded by NZ_CP004387_1_1786635_1787879.
- H+ + NADH + (2E)-Dodecenoyl-[acp] => NAD + Dodecanoyl-ACP in the cytosol. Dodecanoyl-[acyl-carrier protein]:malonyl-CoA C-acyltransferase(decarboxylating, oxoacyl- and enoyl-reducing) (EC 2.3.1.86), encoded by NZ_CP004387_1_1498145_1499656 or NZ_CP004387_1_2188191_2188967 or NZ_CP004387_1_2578796_2577306 or NZ_CP004387_1_4140380_4138749.
- H+ + Dodecanoyl-ACP + Malonyl-acyl-carrierprotein- => CO2 + 3-oxotetradecanoyl-acp + ACP in the cytosol. dodecanoyl-[acyl-carrier-protein]:malonyl-[acyl-carrier-protein] C-acyltransferase (decarboxylating) (EC 2.3.1.86), encoded by NZ_CP004387_1_1498145_1499656 or NZ_CP004387_1_1880070_1881305 or NZ_CP004387_1_2578796_2577306 or NZ_CP004387_1_2795694_2796902 or NZ_CP004387_1_4140380_4138749.
- NADP + HMA <=> H+ + NADPH + 3-oxotetradecanoyl-acp in the cytosol. (3R)-3-Hydroxytetradecanoyl-[acyl-carrier-protein]:NADP+ oxidoreductase (EC 2.3.1.86), encoded by NZ_CP004387_1_1498145_1499656 or NZ_CP004387_1_1878722_1879459 or NZ_CP004387_1_2578796_2577306 or NZ_CP004387_1_4140380_4138749.
- H2O + Dodecanoyl-ACP => H+ + ACP + ddca in the cytosol. Dodecanoyl-[acyl-carrier-protein] hydrolase (EC 3.1.2.21), encoded by NZ_CP004387_1_391663_389438 or NZ_CP004387_1_515830_513470.
- (R)-3-Hydroxybutanoyl-[acyl-carrier protein] => H2O + But-2-enoyl-[acyl-carrier protein] in the cytosol. (3R)-3-Hydroxybutanoyl-[acyl-carrier-protein] hydro-lyase (EC 4.2.1.59, 4.2.1.58, 4.2.1.60, 4.2.1.61), encoded by NZ_CP004387_1_2736362_2735931 or NZ_CP004387_1_2795094_2795603.
- H+ + NADH + But-2-enoyl-[acyl-carrier protein] => NAD + Butyryl-ACP in the cytosol. Butyryl-[acyl-carrier protein]:malonyl-CoA C-acyltransferase(decarboxylating, oxoacyl- and enoyl-reducing) (EC 2.3.1.86), encoded by NZ_CP004387_1_1498145_1499656 or NZ_CP004387_1_2188191_2188967 or NZ_CP004387_1_2578796_2577306 or NZ_CP004387_1_4140380_4138749.
- H+ + Butyryl-ACP + Malonyl-acyl-carrierprotein- => CO2 + 3-Oxohexanoyl-[acp] + ACP in the cytosol. butyryl-[acyl-carrier protein]:malonyl-[acyl-carrier-protein] C-acyltransferase (decarboxylating) (EC 2.3.1.86), encoded by NZ_CP004387_1_1498145_1499656 or NZ_CP004387_1_1880070_1881305 or NZ_CP004387_1_2578796_2577306 or NZ_CP004387_1_2795694_2796902 or NZ_CP004387_1_4140380_4138749.
- NADP + D-3-Hydroxyhexanoyl-[acp] <=> H+ + NADPH + 3-Oxohexanoyl-[acp] in the cytosol. (3R)-3-Hydroxyhexanoyl-[acyl-carrier-protein]:NADP+ oxidoreductase (EC 2.3.1.86), encoded by NZ_CP004387_1_1498145_1499656 or NZ_CP004387_1_1878722_1879459 or NZ_CP004387_1_2578796_2577306 or NZ_CP004387_1_4140380_4138749.
- H+ + NADPH + But-2-enoyl-[acyl-carrier protein] => NADP + Butyryl-ACP in the cytosol. Butyryl-[acyl-carrier protein]:malonyl-CoA C-acyltransferase(decarboxylating, oxoacyl- and enoyl-reducing and thioester-hydrolysing) (EC 1.3.1.39, 1.3.1.10), encoded by NZ_CP004387_1_2188191_2188967.
- (R)-3-Hydroxyacyl-[acyl-carrier protein] <=> H2O + But-2-enoyl-[acyl-carrier protein] in the cytosol. 3-hydroxyacyl-[acyl-carrier-protein] dehydratase (n-C4:0) (EC 4.2.1.59, 4.2.1.58, 4.2.1.60, 4.2.1.61), encoded by NZ_CP004387_1_2736362_2735931 or NZ_CP004387_1_2795094_2795603.
- D-3-Hydroxyhexanoyl-[acp] <=> H2O + (2E)-Hexenoyl-[acp] in the cytosol. (3R)-3-Hydroxybutanoyl-[acyl-carrier-protein] hydro-lyase (EC 2.3.1.86), encoded by NZ_CP004387_1_1498145_1499656 or NZ_CP004387_1_2578796_2577306 or NZ_CP004387_1_2736362_2735931 or NZ_CP004387_1_2795094_2795603 or NZ_CP004387_1_4140380_4138749.
- H+ + NADH + (2E)-Hexenoyl-[acp] => NAD + Hexanoyl-ACP in the cytosol. Hexanoyl-[acyl-carrier protein]:malonyl-CoA C-acyltransferase(decarboxylating, oxoacyl- and enoyl-reducing) (EC 2.3.1.86), encoded by NZ_CP004387_1_1498145_1499656 or NZ_CP004387_1_2188191_2188967 or NZ_CP004387_1_2578796_2577306 or NZ_CP004387_1_4140380_4138749.
- H+ + Hexanoyl-ACP + Malonyl-acyl-carrierprotein- => CO2 + 3-oxooctanoyl-acp + ACP in the cytosol. hexanoyl-[acyl-carrier protein]:malonyl-[acyl-carrier-protein] C-acyltransferase (decarboxylating) (EC 2.3.1.86), encoded by NZ_CP004387_1_1498145_1499656 or NZ_CP004387_1_1880070_1881305 or NZ_CP004387_1_2578796_2577306 or NZ_CP004387_1_2795694_2796902 or NZ_CP004387_1_4140380_4138749.
- NADP + (R)-3-Hydroxyoctanoyl-[acyl-carrier protein] <=> H+ + NADPH + 3-oxooctanoyl-acp in the cytosol. (3R)-3-Hydroxyoctanoyl-[acyl-carrier-protein]:NADP+ oxidoreductase (EC 2.3.1.86), encoded by NZ_CP004387_1_1498145_1499656 or NZ_CP004387_1_1878722_1879459 or NZ_CP004387_1_2578796_2577306 or NZ_CP004387_1_4140380_4138749.
- H+ + NADPH + (2E)-Hexenoyl-[acp] => NADP + Hexanoyl-ACP in the cytosol. Hexanoyl-[acyl-carrier protein]:oxoacyl- and enoyl-reducing and thioester-hydrolysing) (EC 2.3.1.86, 2.3.1.85), encoded by NZ_CP004387_1_1498145_1499656 or NZ_CP004387_1_2188191_2188967 or NZ_CP004387_1_2578796_2577306 or NZ_CP004387_1_4140380_4138749.
- R-3-hydroxypalmitoyl-acyl-carrierprotein- <=> H2O + (2E)-Hexadecenoyl-[acp] in the cytosol. (3R)-3-Hydroxypalmitoyl-[acyl-carrier-protein] hydro-lyase (EC 2.3.1.86), encoded by NZ_CP004387_1_1498145_1499656 or NZ_CP004387_1_2578796_2577306 or NZ_CP004387_1_2736362_2735931 or NZ_CP004387_1_2795094_2795603 or NZ_CP004387_1_4140380_4138749.
- H+ + NADH + (2E)-Hexadecenoyl-[acp] => NAD + hexadecanoyl-acp in the cytosol. Hexadecanoyl-[acyl-carrier protein]:malonyl-CoA C-acyltransferase(decarboxylating, oxoacyl- and enoyl-reducing) (EC 2.3.1.86), encoded by NZ_CP004387_1_1498145_1499656 or NZ_CP004387_1_2188191_2188967 or NZ_CP004387_1_2578796_2577306 or NZ_CP004387_1_4140380_4138749.
- H+ + NADPH + (2E)-Hexadecenoyl-[acp] => NADP + hexadecanoyl-acp in the cytosol. Hexadecanoyl-[acyl-carrier protein:malonyl-CoA C-acyltransferase(decarboxylating, oxoacyl- and enoyl-reducing and thioester-hydrolysing) (EC 2.3.1.86, 2.3.1.85), encoded by NZ_CP004387_1_1498145_1499656 or NZ_CP004387_1_2188191_2188967 or NZ_CP004387_1_2578796_2577306 or NZ_CP004387_1_4140380_4138749.
- H+ + NADH + (2E)-Hexadecenoyl-[acp] => NAD + Palmitoyl-ACP in the cytosol. trans hexadecenoyl-[acp] reductase (EC 1.3.1.9), encoded by NZ_CP004387_1_2188191_2188967.
- H+ + NADPH + (2E)-Hexadecenoyl-[acp] <=> NADP + Palmitoyl-ACP in the cytosol. trans hexadecenoyl-[acp] reductase (NADPH, B-specific) (EC 1.3.1.39, 1.3.1.10), encoded by NZ_CP004387_1_2188191_2188967.
- (R)-3-Hydroxyoctanoyl-[acyl-carrier protein] => H2O + (2E)-Octenoyl-[acp] in the cytosol. (3R)-3-Hydroxybutanoyl-[acyl-carrier-protein] hydro-lyase (EC 2.3.1.86), encoded by NZ_CP004387_1_1498145_1499656 or NZ_CP004387_1_2578796_2577306 or NZ_CP004387_1_2736362_2735931 or NZ_CP004387_1_2795094_2795603 or NZ_CP004387_1_4140380_4138749.
- H+ + NADH + (2E)-Octenoyl-[acp] => NAD + Octanoyl-ACP in the cytosol. Octanoyl-[acyl-carrier protein]:malonyl-CoA C-acyltransferase(decarboxylating, oxoacyl- and enoyl-reducing) (EC 2.3.1.86), encoded by NZ_CP004387_1_1498145_1499656 or NZ_CP004387_1_2188191_2188967 or NZ_CP004387_1_2578796_2577306 or NZ_CP004387_1_4140380_4138749.
- H+ + Octanoyl-ACP + Malonyl-acyl-carrierprotein- => CO2 + 3-oxodecanoyl-acp + ACP in the cytosol. Octanoyl-[acyl-carrier protein]:malonyl-[acyl-carrier-protein] C-acyltransferase (decarboxylating) (EC 2.3.1.86), encoded by NZ_CP004387_1_1498145_1499656 or NZ_CP004387_1_1880070_1881305 or NZ_CP004387_1_2578796_2577306 or NZ_CP004387_1_2795694_2796902 or NZ_CP004387_1_4140380_4138749.
- H+ + NADPH + 3-oxodecanoyl-acp => NADP + (R)-3-Hydroxydecanoyl-[acyl-carrier protein] in the cytosol. (3R)-3-Hydroxydecanoyl-[acyl-carrier-protein]:NADP+ oxidoreductase (EC 2.3.1.86), encoded by NZ_CP004387_1_1498145_1499656 or NZ_CP004387_1_1878722_1879459 or NZ_CP004387_1_2578796_2577306 or NZ_CP004387_1_4140380_4138749.
- (R)-3-Hydroxydecanoyl-[acyl-carrier protein] <=> H2O + (2E)-Decenoyl-[acp] in the cytosol. (3R)-3-Hydroxybutanoyl-[acyl-carrier-protein] hydro-lyase (EC 2.3.1.86), encoded by NZ_CP004387_1_1498145_1499656 or NZ_CP004387_1_2578796_2577306 or NZ_CP004387_1_2736362_2735931 or NZ_CP004387_1_2795094_2795603 or NZ_CP004387_1_4140380_4138749.
- H+ + NADH + (2E)-Decenoyl-[acp] => NAD + Decanoyl-ACP in the cytosol. Decanoyl-[acyl-carrier protein]:malonyl-CoA C-acyltransferase(decarboxylating, oxoacyl- and enoyl-reducing) (EC 2.3.1.86), encoded by NZ_CP004387_1_1498145_1499656 or NZ_CP004387_1_2188191_2188967 or NZ_CP004387_1_2578796_2577306 or NZ_CP004387_1_4140380_4138749.
- H+ + Decanoyl-ACP + Malonyl-acyl-carrierprotein- => CO2 + 3-oxododecanoyl-acp + ACP in the cytosol. Decanoyl-[acyl-carrier protein]:malonyl-[acyl-carrier-protein] C-acyltransferase (decarboxylating) (EC 2.3.1.86), encoded by NZ_CP004387_1_1498145_1499656 or NZ_CP004387_1_1880070_1881305 or NZ_CP004387_1_2578796_2577306 or NZ_CP004387_1_2795694_2796902 or NZ_CP004387_1_4140380_4138749.
- NADP + D-3-Hydroxydodecanoyl-[acp] <=> H+ + NADPH + 3-oxododecanoyl-acp in the cytosol. (3R)-3-Hydroxydodecanoyl-[acyl-carrier-protein]:NADP+ oxidoreductase (EC 2.3.1.86), encoded by NZ_CP004387_1_1498145_1499656 or NZ_CP004387_1_1878722_1879459 or NZ_CP004387_1_2578796_2577306 or NZ_CP004387_1_4140380_4138749.
- H2O + Decanoyl-ACP => H+ + ACP + Decanoate in the cytosol. fatty-acyl-ACP hydrolase (EC 3.1.2.14), no gene assigned.
- H+ + NADPH + (2E)-Decenoyl-[acp] => NADP + Decanoyl-ACP in the cytosol. Decanoyl-[acyl-carrier protein]:malonyl-CoA C-acyltransferase(decarboxylating, oxoacyl- and enoyl-reducing and thioester-hydrolysing) (EC 2.3.1.86, 2.3.1.85), encoded by NZ_CP004387_1_1498145_1499656 or NZ_CP004387_1_2188191_2188967 or NZ_CP004387_1_2578796_2577306 or NZ_CP004387_1_4140380_4138749.
- H2O + Octanoyl-ACP => H+ + ACP + octanoate in the cytosol. fatty-acyl-ACP hydrolase (EC 3.1.2.14), no gene assigned.
- H+ + NADPH + (2E)-Octenoyl-[acp] => NADP + Octanoyl-ACP in the cytosol. Octanoyl-[acyl-carrier protein]:malonyl-CoA C-acyltransferase(decarboxylating, oxoacyl- and enoyl-reducing and thioester-hydrolysing) (EC 2.3.1.86, 2.3.1.85), encoded by NZ_CP004387_1_1498145_1499656 or NZ_CP004387_1_2188191_2188967 or NZ_CP004387_1_2578796_2577306 or NZ_CP004387_1_4140380_4138749.
- HMA <=> H2O + (2E)-Tetradecenoyl-[acp] in the cytosol. (3R)-3-Hydroxypalmitoyl-[acyl-carrier-protein] hydro-lyase (EC 2.3.1.86), encoded by NZ_CP004387_1_1498145_1499656 or NZ_CP004387_1_2578796_2577306 or NZ_CP004387_1_2736362_2735931 or NZ_CP004387_1_2795094_2795603 or NZ_CP004387_1_4140380_4138749.
- H+ + NADH + (2E)-Tetradecenoyl-[acp] => NAD + Myristoyl-ACP in the cytosol. Tetradecanoyl-[acyl-carrier protein]:malonyl-CoA C-acyltransferase(decarboxylating, oxoacyl- and enoyl-reducing) (EC 2.3.1.86), encoded by NZ_CP004387_1_1498145_1499656 or NZ_CP004387_1_2188191_2188967 or NZ_CP004387_1_2578796_2577306 or NZ_CP004387_1_4140380_4138749.
- H+ + Myristoyl-ACP + Malonyl-acyl-carrierprotein- => CO2 + 3-oxohexadecanoyl-acp + ACP in the cytosol. Tetradecanoyl-[acyl-carrier protein]:malonyl-[acyl-carrier-protein] C-acyltransferase (decarboxylating) (EC 2.3.1.86), encoded by NZ_CP004387_1_1498145_1499656 or NZ_CP004387_1_1880070_1881305 or NZ_CP004387_1_2578796_2577306 or NZ_CP004387_1_2795694_2796902 or NZ_CP004387_1_4140380_4138749.
- NADP + R-3-hydroxypalmitoyl-acyl-carrierprotein- <=> H+ + NADPH + 3-oxohexadecanoyl-acp in the cytosol. (3R)-3-Hydroxypalmitoyl-[acyl-carrier-protein]:NADP+ oxidoreductase (EC 2.3.1.86), encoded by NZ_CP004387_1_1498145_1499656 or NZ_CP004387_1_1878722_1879459 or NZ_CP004387_1_2578796_2577306 or NZ_CP004387_1_4140380_4138749.
- H2O + Myristoyl-ACP => H+ + ACP + Myristic acid in the cytosol. fatty-acyl-ACP hydrolase (EC 3.1.2.14), no gene assigned.
- H+ + NADPH + (2E)-Tetradecenoyl-[acp] => NADP + Myristoyl-ACP in the cytosol. Tetradecanoyl-[acyl-carrier protein]:malonyl-CoA C-acyltransferase(decarboxylating, oxoacyl- and enoyl-reducing and thioester-hydrolysing) (EC 2.3.1.86, 2.3.1.85), encoded by NZ_CP004387_1_1498145_1499656 or NZ_CP004387_1_2188191_2188967 or NZ_CP004387_1_2578796_2577306 or NZ_CP004387_1_4140380_4138749.
- NADP + (R)-3-Hydroxybutanoyl-[acyl-carrier protein] <=> H+ + NADPH + Acetoacetyl-ACP in the cytosol. (3R)-3-Hydroxybutanoyl-[acyl-carrier protein]:NADP+ oxidoreductase (EC 2.3.1.86), encoded by NZ_CP004387_1_1498145_1499656 or NZ_CP004387_1_1878722_1879459 or NZ_CP004387_1_2578796_2577306 or NZ_CP004387_1_4140380_4138749.
- H+ + Malonyl-acyl-carrierprotein- + Acetyl-ACP => CO2 + Acetoacetyl-ACP + ACP in the cytosol. Acyl-[acyl-carrier-protein]:malonyl-[acyl-carrier-protein] C-acyltransferase (decarboxylating) (EC 2.3.1.86), encoded by NZ_CP004387_1_1498145_1499656 or NZ_CP004387_1_1880070_1881305 or NZ_CP004387_1_2578796_2577306 or NZ_CP004387_1_2795694_2796902 or NZ_CP004387_1_4140380_4138749.
- H+ + NADPH + (2E)-Dodecenoyl-[acp] => NADP + Dodecanoyl-ACP in the cytosol. Dodecanoyl-[acyl-carrier protein]: malonyl-CoA C-acyltransferase(decarboxylating, oxoacyl- and enoyl-reducing and thioester-hydrolysing) (EC 2.3.1.86, 2.3.1.85), encoded by NZ_CP004387_1_1498145_1499656 or NZ_CP004387_1_2188191_2188967 or NZ_CP004387_1_2578796_2577306 or NZ_CP004387_1_4140380_4138749.
- H+ + NADH + trans-2,3-Dehydroacyl-[acyl-carrier protein] => NAD + Acyl-[acyl-carrier protein] in the cytosol. acyl-[acyl-carrier-protein]:NAD+ oxidoreductase (EC 1.3.1.9), encoded by NZ_CP004387_1_2188191_2188967.
- H+ + NADPH + trans-2,3-Dehydroacyl-[acyl-carrier protein] => NADP + Acyl-[acyl-carrier protein] in the cytosol. Acyl-[acyl-carrier protein]:NADP+ oxidoreductase (A-specific) (EC 1.3.1.39, 1.3.1.10), encoded by NZ_CP004387_1_2188191_2188967.
- R-3-hydroxypalmitoyl-acyl-carrierprotein- <=> H2O + 2-Hexadecenoyl-[acyl-carrier protein] in the cytosol. (3R)-3-Hydroxypalmitoyl-[acyl-carrier protein] hydro-lyase (EC 4.2.1.59, 4.2.1.58, 4.2.1.60, 4.2.1.61), encoded by NZ_CP004387_1_2736362_2735931 or NZ_CP004387_1_2795094_2795603.
- H+ + NADH + (2E)-Octadecenoyl-[acp] => NAD + Stearoyl-[acyl-carrier protein] in the cytosol. rxn07579 (EC 1.3.1.9), encoded by NZ_CP004387_1_2188191_2188967.
- H2O + Stearoyl-[acyl-carrier protein] => H+ + ACP + ocdca in the cytosol. RXN-9548 (EC 3.1.2.14), no gene assigned.
- H+ + NADPH + 3-oxo-cis-dodec-5-enoyl-[acyl-carrier protein] <=> NADP + (R)-3-hydroxy-cis-dodec-5-enoyl-[acyl-carrier protein] in the cytosol. 3-oxoacyl-[acyl-carrier-protein] reductase (n-C12:1) (EC 1.1.1.100), encoded by NZ_CP004387_1_1878722_1879459.
- (R)-3-hydroxy-cis-dodec-5-enoyl-[acyl-carrier protein] => H2O + trans-3-cis-5-dodecenoyl-[acyl-carrier protein] in the cytosol. 3-hydroxyacyl-[acyl-carrier-protein] dehydratase (n-C12:1) (EC 4.2.1.59, 4.2.1.58, 4.2.1.60, 4.2.1.61), encoded by NZ_CP004387_1_2736362_2735931 or NZ_CP004387_1_2795094_2795603.
- H+ + NADH + trans-3-cis-5-dodecenoyl-[acyl-carrier protein] <=> NAD + cis-dodec-5-enoyl-[acyl-carrier protein] in the cytosol. enoyl-[acyl-carrier-protein] reductase (NADH) (n-C12:1) (EC 1.3.1.9), encoded by NZ_CP004387_1_2188191_2188967.
- H+ + NADPH + trans-3-cis-5-dodecenoyl-[acyl-carrier protein] <=> NADP + cis-dodec-5-enoyl-[acyl-carrier protein] in the cytosol. enoyl-[acyl-carrier-protein] reductase (NADPH) (n-C12:1) (EC 1.3.1.39, 1.3.1.10), encoded by NZ_CP004387_1_2188191_2188967.
- H+ + NADPH + 3-oxo-cis-myristol-7-eoyl-[acyl-carrier protein] <=> NADP + (R)-3-hydroxy-cis-myristol-7-eoyl-[acyl-carrier protein] in the cytosol. 3-oxoacyl-[acyl-carrier-protein] reductase (n-C14:1) (EC 1.1.1.100), encoded by NZ_CP004387_1_1878722_1879459.
- (R)-3-hydroxy-cis-myristol-7-eoyl-[acyl-carrier protein] => H2O + trans-3-cis-7-myristoleoyl-[acyl-carrier protein] in the cytosol. 3-hydroxyacyl-[acyl-carrier-protein] dehydratase (n-C14:1) (EC 4.2.1.59, 4.2.1.58, 4.2.1.60, 4.2.1.61), encoded by NZ_CP004387_1_2736362_2735931 or NZ_CP004387_1_2795094_2795603.
- H+ + NADH + trans-3-cis-7-myristoleoyl-[acyl-carrier protein] <=> NAD + Tetradecenoyl-ACP in the cytosol. enoyl-[acyl-carrier-protein] reductase (NADH) (n-C14:1) (EC 1.3.1.9), encoded by NZ_CP004387_1_2188191_2188967.
- H+ + NADPH + trans-3-cis-7-myristoleoyl-[acyl-carrier protein] <=> NADP + Tetradecenoyl-ACP in the cytosol. enoyl-[acyl-carrier-protein] reductase (NADPH) (n-C14:1) (EC 1.3.1.39, 1.3.1.10), encoded by NZ_CP004387_1_2188191_2188967.
- H+ + NADPH + 3-oxo-cis-palm-9-eoyl-[acyl-carrier protein] <=> NADP + (R)-3-hydroxy-cis-palm-9-eoyl-[acyl-carrier protein] in the cytosol. 3-oxoacyl-[acyl-carrier-protein] reductase (n-C16:1) (EC 1.1.1.100), encoded by NZ_CP004387_1_1878722_1879459.
- (R)-3-hydroxy-cis-palm-9-eoyl-[acyl-carrier protein] => H2O + trans-3-cis-9-palmitoleoyl-[acyl-carrier protein] in the cytosol. 3-hydroxyacyl-[acyl-carrier-protein] dehydratase (n-C16:1) (EC 4.2.1.59, 4.2.1.58, 4.2.1.60, 4.2.1.61), encoded by NZ_CP004387_1_2736362_2735931 or NZ_CP004387_1_2795094_2795603.
- H+ + NADH + trans-3-cis-9-palmitoleoyl-[acyl-carrier protein] <=> NAD + Hexadecenoyl-ACP in the cytosol. enoyl-[acyl-carrier-protein] reductase (NADH) (n-C16:1) (EC 1.3.1.9), encoded by NZ_CP004387_1_2188191_2188967.
- H+ + NADPH + trans-3-cis-9-palmitoleoyl-[acyl-carrier protein] <=> NADP + Hexadecenoyl-ACP in the cytosol. enoyl-[acyl-carrier-protein] reductase (NADPH) (n-C16:1) (EC 1.3.1.39, 1.3.1.10), encoded by NZ_CP004387_1_2188191_2188967.
- H+ + NADPH + 3-Oxooctadecanoyl-[acyl-carrier protein] <=> NADP + R-3-Hydroxyoctadecanoyl-acyl-carrierprotein- in the cytosol. 3-oxoacyl-[acyl-carrier-protein] reductase (n-C18:0) (EC 1.1.1.100), encoded by NZ_CP004387_1_1878722_1879459.
- R-3-Hydroxyoctadecanoyl-acyl-carrierprotein- => H2O + trans-octadec-2-enoyl-[acyl-carrier protein] in the cytosol. 3-hydroxyacyl-[acyl-carrier-protein] dehydratase (n-C18:0) (EC 4.2.1.59, 4.2.1.58, 4.2.1.60, 4.2.1.61), encoded by NZ_CP004387_1_2736362_2735931 or NZ_CP004387_1_2795094_2795603.
- H+ + NADPH + 3-oxo-cis-vacc-11-enoyl-[acyl-carrier protein] <=> NADP + (R)-3-hydroxy-cis-vacc-11-enoyl-[acyl-carrier protein] in the cytosol. 3-oxoacyl-[acyl-carrier-protein] reductase (n-C18:1) (EC 1.1.1.100), encoded by NZ_CP004387_1_1878722_1879459.
- (R)-3-hydroxy-cis-vacc-11-enoyl-[acyl-carrier protein] => H2O + trans-3-cis-11-vacceoyl-[acyl-carrier protein] in the cytosol. 3-hydroxyacyl-[acyl-carrier-protein] dehydratase (n-C18:1) (EC 4.2.1.59, 4.2.1.58, 4.2.1.60, 4.2.1.61), encoded by NZ_CP004387_1_2736362_2735931 or NZ_CP004387_1_2795094_2795603.
- H+ + NADH + trans-3-cis-11-vacceoyl-[acyl-carrier protein] <=> NAD + Octadecenoyl-ACP in the cytosol. enoyl-[acyl-carrier-protein] reductase (NADH) (n-C18:1) (EC 1.3.1.9), encoded by NZ_CP004387_1_2188191_2188967.
- H+ + NADPH + trans-3-cis-11-vacceoyl-[acyl-carrier protein] <=> NADP + Octadecenoyl-ACP in the cytosol. enoyl-[acyl-carrier-protein] reductase (NADPH) (n-C18:1) (EC 1.3.1.39, 1.3.1.10), encoded by NZ_CP004387_1_2188191_2188967.
- H2O + Octadecanoyl-ACP => H+ + ACP + ocdca in the cytosol. fatty-acyl-ACP hydrolase (EC 3.1.2.14), no gene assigned.

Genes: NZ_CP004387_1_1786635_1787879, NZ_CP004387_1_1498145_1499656, NZ_CP004387_1_2188191_2188967, NZ_CP004387_1_2578796_2577306, NZ_CP004387_1_4140380_4138749, NZ_CP004387_1_2736362_2735931, NZ_CP004387_1_2795094_2795603, NZ_CP004387_1_1878722_1879459, NZ_CP004387_1_1880070_1881305, NZ_CP004387_1_2795694_2796902, NZ_CP004387_1_391663_389438, NZ_CP004387_1_515830_513470

Subsystem: even iso-branched-chain fatty acid biosynthesis